Methionine and cysteine metabolism in Aggregatibacter aphrophilus ATCC 33389
Subsystem of AGORA2 Aggregatibacter aphrophilus ATCC 33389, a genome-scale metabolic model of Aggregatibacter aphrophilus ATCC 33389, version 2.01. It holds 25 reactions and 20 genes.

1. Methyltransferase (5MTHCYST), EC 2.1.1.-
   5 Methyltetrahydropteroyltri L glutamate + S-Adenosyl-L-homocysteine + proton ⇌ S-Adenosyl-L-methionine + Tetrahydropteroyltri L glutamate  (cytosol)
   Genes: ATCC33389_RS04000

2. S-adenosyl-L-methionine:S-adenosyl-L-methionine 3-amino-3-carboxypropyltransferase (AMTH3A3CPT)
   3 S-Adenosyl-L-methionine ⇌ 3 5-Methylthioadenosine + 4 proton + Nicotianamine  (cytosol)
   Genes: ATCC33389_RS10260

3. S-adenosylhomocysteine nucleosidase reversible (AHCYSNS_r), EC 3.2.2.9
   S-Adenosyl-L-homocysteine + Water ⇌ Adenine + S-Ribosyl-L-homocysteine  (cytosol)
   Genes: ATCC33389_RS05555 and ATCC33389_RS05555

4. S-ribosylhomocysteine cleavage enzyme (RHCCE), EC 4.4.1.21
   S-Ribosyl-L-homocysteine → 4,5-dihydroxy-2,3-pentanedione + L-homocysteine  (cytosol)
   Genes: ATCC33389_RS03240

5. O-Acetyl-L-homoserine acetate-lyase (AHSERL3), EC 2.5.1.49
   O-Acetyl-L-homoserine + Reduced thioredoxin + thiosulfate(2-) ⇌ Acetate + proton + L-homocysteine + Sulfite + Oxidized thioredoxin  (cytosol)
   Genes: ATCC33389_RS03315

6. cysteine synthase (Thiosulfate) (CYSS3r), EC 2.5.1.47
   O-Acetyl-L-serine + Reduced thioredoxin + thiosulfate(2-) ⇌ Acetate + L-cysteine + proton + Sulfite + Oxidized thioredoxin  (cytosol)
   Genes: ATCC33389_RS10260

7. Cysteine Desulfhydrase (CYSDS), EC 4.4.1.1
   L-cysteine + Water → Hydrogen sulfide + Ammonium + Pyruvate  (cytosol)
   Genes: ATCC33389_RS06200 or metC [WP_050332829.1]

8. O-acetylhomoserine (thiol)-lyase (AHSERL2), EC 2.5.1.49
   O-Acetyl-L-homoserine + Hydrogen sulfide → Acetate + proton + L-homocysteine  (cytosol)
   Genes: ATCC33389_RS03315

9. 5-MethyltetrahydrofolateL-homocysteine S-methyltransferase (METSr), EC 2.1.1.13
   5-Methyltetrahydrofolate + L-homocysteine ⇌ proton + L-methionine + 5,6,7,8-Tetrahydrofolate  (cytosol)
   Genes: ATCC33389_RS01340

10. Methionine Adenosyltransferase (METAT), EC 2.5.1.6
   ATP + Water + L-methionine → S-Adenosyl-L-methionine + hydrogenphosphate + Diphosphate  (cytosol)
   Genes: ATCC33389_RS10430

11. L-methionine-S-oxide reductase, reversible (METSOXR1r), EC 1.8.4.13, 1.8.4.14
   L-Methionine Sulfoxide + Reduced thioredoxin ⇌ Water + L-methionine + Oxidized thioredoxin  (cytosol)
   Genes: ATCC33389_RS01495

12. 5 methyltetrahydropteroyltriglutamate homocysteine S methyltransferase (MTHPTGHM), EC 2.1.1.14
   5 Methyltetrahydropteroyltri L glutamate + L-homocysteine → L-methionine + Tetrahydropteroyltri L glutamate  (cytosol)
   Genes: ATCC33389_RS04000

13. cysteine synthase (CYSS), EC 2.5.1.47
   O-Acetyl-L-serine + Hydrogen sulfide → Acetate + L-cysteine + proton  (cytosol)
   Genes: ATCC33389_RS10260

14. O-Acetyl-L-homoserine succinate-lyase (adding cysteine) (METB1), EC 2.5.1.48
   O-Acetyl-L-homoserine + L-cysteine → Acetate + L-cystathionine + proton  (cytosol)
   Genes: ATCC33389_RS04545 or EL144_RS10620 [WP_032995136.1]

15. cystathionine b-lyase (CYSTL), EC 4.4.1.8
   L-cystathionine + Water → L-homocysteine + Ammonium + Pyruvate  (cytosol)
   Genes: metC [WP_050332829.1] or ATCC33389_RS06200

16. 3-sulfolactate bisulfite-lyase (SLBSL)
   3-Sulfolactate ⇌ proton + Pyruvate + Sulfite  (cytosol)
   Genes: ATCC33389_RS04695 or gloA [WP_005557828.1]

17. 3-Mercaptopyruvate:Cyanide Sulfurtransferase (HMR_6515), EC 2.8.1.2
   3-mercaptopyruvate + Sulfite → Pyruvate + thiosulfate(2-)  (cytosol)
   Genes: ATCC33389_RS02730

18. O-succinylhomoserine lyase reversible (SHSL1r), EC 4.2.99.9
   L-cysteine + O-Succinyl-L-homoserine ⇌ L-cystathionine + proton + Succinate  (cytosol)
   Genes: EL144_RS10620 [WP_032995136.1] or ATCC33389_RS04545

19. O-succinylhomoserine lyase (H2S), irreversible (SHSL2), EC 4.2.99.9
   Hydrogen sulfide + O-Succinyl-L-homoserine → proton + L-homocysteine + Succinate  (cytosol)
   Genes: ATCC33389_RS03315

20. homoserine O-trans-acetylase (HSERTA), EC 2.3.1.31
   Acetyl-CoA + L-homoserine ⇌ O-Acetyl-L-homoserine + Coenzyme A  (cytosol)
   Genes: metX [WP_032994904.1] or ATCC33389_RS02355

21. 3-Mercaptolactate:NAD+ Oxidoreductase (MCLOR), EC 1.1.1.27
   3-Mercaptolactate + Nicotinamide adenine dinucleotide ⇌ proton + 3-mercaptopyruvate + Nicotinamide adenine dinucleotide - reduced  (cytosol)
   Genes: ATCC33389_RS09735

22. 3-Mercaptopyruvate Sulfurtransferase (MCPST), EC 2.8.1.2
   hydrogen cyanide + 3-mercaptopyruvate → proton + Pyruvate + thiocyanate  (cytosol)
   Genes: ATCC33389_RS02730

23. Serine acetyltransferase (EC 2.3.1.30) (SERATi)
   Acetyl-CoA + L-serine → O-Acetyl-L-serine + Coenzyme A  (cytosol)
   Genes: ATCC33389_RS09545

24. O-succinylhomoserine lyase (elimination) (SHSL4)
   Water + O-Succinyl-L-homoserine → 2-Oxobutanoate + proton + Ammonium + Succinate  (cytosol)
   Genes: ATCC33389_RS04545 or EL144_RS10620 [WP_032995136.1]

25. L-Serine Ammonia-Lyase Ec:4.3.1.17 (r0060)
   L-serine → Ammonium + Pyruvate  (cytosol)
   Genes: ATCC33389_RS10445 and ATCC33389_RS10445

Genes: ATCC33389_RS04000, ATCC33389_RS05555, ATCC33389_RS03315, ATCC33389_RS10260, ATCC33389_RS06200, metC, ATCC33389_RS02730, metX, ATCC33389_RS02355, ATCC33389_RS09735, ATCC33389_RS10430, ATCC33389_RS04545, EL144_RS10620, ATCC33389_RS01495, ATCC33389_RS01340, ATCC33389_RS03240, ATCC33389_RS09545, ATCC33389_RS04695, gloA, ATCC33389_RS10445